One subsystem of Pseudomonas putida KT2440 merged with RP_model_1_4 (brsynth/rptools), a genome-scale metabolic model of Pseudomonas putida KT2440: 7 reactions and 7 genes.

- precorrin-3B + S-adenosyl-L-methionine -> 3 H(+) + precorrin-4 + S-adenosyl-L-homocysteine in the cytoplasm. R2966E388 (EC 2.1.1.131), encoded by Q88DJ9_PSEPK. Rhea 12761, 12762; KEGG R05180; MetaNetX MNXR138687.
- precorrin-4 + S-adenosyl-L-methionine -> precorrin-5 + S-adenosyl-L-homocysteine in the cytoplasm. R28D0E649 (EC 2.1.1.133), encoded by Q88HF0_PSEPK. Rhea 22012, 22013; KEGG R05181; MetaNetX MNXR138686.
- precorrin-5 + S-adenosyl-L-methionine + H2O -> 2 H(+) + precorrin-6A + S-adenosyl-L-homocysteine + acetate in the cytoplasm. R314DFEED (EC 2.1.1.152), encoded by Q88GG1_PSEPK. Rhea 18261, 18262; KEGG R05219; MetaNetX MNXR103404.
- 2 H(+) + precorrin-6A + NADPH -> precorrin-6B + NADP(+) in the cytoplasm. RB1781A0A (EC 1.3.1.54), encoded by Q88DJ3_PSEPK. Rhea 23408, 23409; KEGG R05150; MetaNetX MNXR138688.
- 3 H(+) + precorrin-8X -> hydrogenobyrinate in the cytoplasm. R3880A67D (EC 5.4.99.61), encoded by Q88DJ7_PSEPK. Rhea 22512, 22513; KEGG R05177; MetaNetX MNXR138689.
- S-adenosyl-L-methionine + precorrin-2 -> H(+) + precorrin-3A + S-adenosyl-L-homocysteine in the cytoplasm. R8CC7D447 (EC 2.1.1.130), encoded by Q88DJ8_PSEPK. Rhea 16841, 16842; KEGG R03948; MetaNetX MNXR102394.
- hydrogenobyrinate a,c-diamide + H2O + ATP + Co(2+) -> 5 H(+) + ADP + phosphate + cob(II)yrinate a,c diamide in the cytoplasm. R97690A66 (EC 6.6.1.2), encoded by Q88H58_PSEPK. Rhea 15341, 15342; KEGG R05227; MetaNetX MNXR138179.

Subsystem: metacyc:cob(II)yrinate a,c-diamide biosynthesis II (late cobalt incorporation)